One subsystem of NP_bin_60_pep (JianfengLiu1/Biohydrogen_GEMs_iMeta), a genome-scale metabolic model of an organism or community that the file does not name: 3 reactions and 1 gene.
The model file names no subsystems; reactions are grouped by the subsystem or pathway that their identifiers have in BiGG, VMH, KEGG or MetaCyc, so a group may be only a fragment of its pathway.

reaction | equation | compartment | EC | gene rule | PMID
Fatty acid  CoA ligase  hexadecanoate | ATP + Coenzyme A + Hexadecanoate (n-C16:0) => AMP + Palmitoyl-CoA (n-C16:0CoA) + Diphosphate | cytosol | 6.2.1.3 | NP_bin_60_GM000705 | -
Fatty acid  CoA ligase  octadecanoate | ATP + Coenzyme A + Octadecanoate (n-C18:0) => AMP + Diphosphate + Stearoyl-CoA (n-C18:0CoA) | cytosol | 6.2.1.3 | NP_bin_60_GM000705 | -
Fatty-acid--CoA ligase (octanoate) | ATP + Coenzyme A + Octanoate (n-C8:0) => AMP + Octanoyl-CoA (n-C8:0CoA) + Diphosphate | cytosol | 6.2.1.3 | - | -

Subsystem: Fatty acid activation